AGORA2 Salmonella enterica subsp enterica serovar Montevideo str IA 2010008286: Vitamin B12 metabolism
Organism: Salmonella enterica subsp enterica serovar Montevideo str IA 2010008286
36 reactions and 29 genes.

reaction | equation | compartment | EC | gene rule | PMID
CBIAT: Cobinamide adenyltransferase | ATP + Cobinamide + H+ <=> Adenosyl cobinamide + triphosphate(5-) | cytosol | 2.5.1.17 | SEEM8286_RS42800 | -
ADOCBIK: Adenosyl cobinamide kinase | Adenosyl cobinamide + ATP => Adenosyl cobinamide phosphate + ADP + H+ | cytosol | 2.7.1.156 | SEEM8286_RS44245 | -
ACBIPGT: Adenosyl cobinamide phosphate guanyltransferase | Adenosyl cobinamide phosphate + GTP + H+ => Adenosine-GDP-cobinamide + Diphosphate | cytosol | 2.7.1.156 | 882868.3.4385_35.peg | -
ADOCBLS: Adenosylcobalamin 5-phosphate synthase | Adenosine-GDP-cobinamide + N1-(alpha-D-ribosyl)-5,6-dimethylbenzimidazole => Adenosylcobalamin + GMP + H+ | cytosol | 3.1.3.73 | 882868.3.4384_37.peg | -
ADOCBIK2: Adenosyl cobinamide kinase (GTP) | Adenosyl cobinamide + GTP => Adenosyl cobinamide phosphate + GDP + H+ | cytosol | 2.7.1.156 | SEEM8286_RS44245 | -
CBL2D: NADH cobIIalamin oxidoreductase | 2 Cob(I)alamin + H+ + NAD+ <=> 2 Cob(II)alamin + NADH | cytosol | 1.16.1.4 | SEEM8286_RS44415 | -
CPC3MT: precorrin-3B C17-methyltransferase | S-Adenosyl-L-methionine + cobalt-precorrin 3 => S-Adenosyl-L-homocysteine + cobalt-precorrin 4 | cytosol | 2.1.1.131 | 882868.3.4394_9.peg or 882868.3.4395_9.peg | -
P1CM: S adenosyl L methionine precorrin 1 C methyltransferase | S-Adenosyl-L-methionine + Precorrin 1 <=> S-Adenosyl-L-homocysteine + dihydrosirohydrochlorin | cytosol | - | SEEM8286_RS31970 | -
UPP3MT3: S adenosyl L methionine uroporphyrinogen III C methyltransferase | S-Adenosyl-L-methionine + Uroporphyrinogen III <=> S-Adenosyl-L-homocysteine + H+ + Precorrin 1 | cytosol | - | SEEM8286_RS31970 | -
PC20M: precorrin-2 C20-methyltransferase | S-Adenosyl-L-methionine + dihydrosirohydrochlorin => S-Adenosyl-L-homocysteine + H+ + Precorrin 3 A | cytosol | 2.1.1.130 | 882868.3.4391.peg | -
SHCHD2: sirohydrochlorin dehydrogenase (NAD) | dihydrosirohydrochlorin + NAD+ => H+ + NADH + sirohydrochlorin | cytosol | 1.3.1.76, 2.1.1.107 | 882868.3.1825_1_2.peg or 882868.3.1825_1_2.peg | -
SHCHCC2: sirohydrochlorin cobaltochelatase, irreversible | Co2+ + sirohydrochlorin => cobalt-precorrin 2 + H+ | cytosol | 4.99.1.3 | 882868.3.4392_3.peg | -
SHCHF: sirohydrochlorin ferrochelatase | Fe2+ + sirohydrochlorin => 3 H+ + Siroheme | cytosol | 2.1.1.107, 1.3.1.76, 4.99.1.4 | SEEM8286_RS44280 or SEEM8286_RS31970 | -
CPC4MT: precorrin-4 C11-methyltransferase | S-Adenosyl-L-methionine + cobalt-precorrin 4 => S-Adenosyl-L-homocysteine + cobalt-precorrin 5 + H+ | cytosol | 2.1.1.133 | - | -
CPC5MT: precorrin-5 C1-methyltransferase | S-Adenosyl-L-methionine + cobalt-precorrin 5 + H2O => Acetaldehyde + S-Adenosyl-L-homocysteine + cobalt-precorrin 6 + H+ | cytosol | 2.1.1.- | - | -
CPC6R: precorrin-6A reductase | cobalt-precorrin 6 + H+ + NADPH => cobalt-dihydro-precorrin 6 + NADP+ | cytosol | 1.3.1.54 | 882868.3.4393_15.peg | -
CPC6MT: precorrin-6Y C5,15-methyltransferase (decarboxylating) | 2 S-Adenosyl-L-methionine + cobalt-dihydro-precorrin 6 => 2 S-Adenosyl-L-homocysteine + CO2 + cobalt-precorrin 8 + H+ | cytosol | 2.1.1.132 | 882868.3.4398_21.peg | -
CPC8MM: precorrin-8X methylmutase | cobalt-precorrin 8 <=> Cobyrinate | cytosol | 5.4.1.2 | 882868.3.4400_24.peg | -
CYRDAS: Cob(II)yrinate a,c-diamide synthase (glutamine-hydrolysing) | 2 ATP + Cobyrinate + 2 L-glutamine + H2O => 2 ADP + Cob(II)yrinate a,c diamide + 2 L-glutamate + H+ + Diphosphate | cytosol | 6.3.1.- | 882868.3.4402_27.peg | -
CYRDAR: cob(II)yrinic acid a,c-diamide reductase | 2 Cob(II)yrinate a,c diamide + NADH => 2 Cob(I)yrinate a,c diamide + H+ + NAD+ | cytosol | 1.16.8.1 | - | -
CYRDAAT: cob(I)yrinic acid a,c-diamide adenosyltransferase | ATP + Cob(I)yrinate a,c diamide + H+ => Adenosyl cobyrinate diamide + triphosphate(5-) | cytosol | 2.5.1.17 | 882868.3.4072_29.peg or 882868.3.4417_31.peg or 882868.3.4418_31.peg | -
ADCYRS: adenosylcobyric acid synthase (glutamine-hydrolysing) | Adenosyl cobyrinate diamide + 4 ATP + 4 L-glutamine + 4 H2O => adenosyl-cobyric acid + 4 ADP + 4 L-glutamate + 4 H+ + 4 phosphate | cytosol | 6.3.5.10 | 882868.3.4386.peg | -
ADCPS1: adenosylcobinamide-phosphate synthase | adenosyl-cobyric acid + 1-Aminopropan-2-ol + ATP => Adenosyl cobinamide + ADP + H+ + phosphate | cytosol | 6.3.1.10 | 882868.3.3490.peg | -
ADCPS2: adenosylcobinamide-phosphate synthase | adenosyl-cobyric acid + D-1-Aminopropan-2-ol O-phosphate + ATP => Adenosyl cobinamide phosphate + ADP + H+ + phosphate | cytosol | 6.3.1.10 | 882868.3.4401_33.peg | -
CPC5MT2: Precorrin-5 C1-methyltransferase, step 2 | S-Adenosyl-L-methionine + Cobalt-precorrin-5b => S-Adenosyl-L-homocysteine + cobalt-precorrin 6 | cytosol | - | 882868.3.4399_13.peg | -
CPPPGO2: Oxygen Independent coproporphyrinogen-III oxidase | 2 S-Adenosyl-L-methionine + Coproporphyrinogen III => 2 CO2 + 2 5-Deoxyadenosine + 2 L-methionine + Protoporphyrinogen IX | cytosol | 1.3.99.22 | SEEM8286_RS37255 | -
PPPGO3: protoporphyrinogen oxidase (anaerobic) | 3 Fumarate + Protoporphyrinogen IX => Protoporphyrin + 3 Succinate | cytosol | 1.3.3.4 | SEEM8286_RS37755 | -
LTHRK: L threonine kinase | ATP + L-threonine => ADP + H+ + L-Threonine O-3-phosphate | cytosol | 2.7.1.177 | - | -
THRPD: threonine-phosphate decarboxylase | H+ + L-Threonine O-3-phosphate => D-1-Aminopropan-2-ol O-phosphate + CO2 | cytosol | 4.1.1.81 | 882868.3.2292.peg | -
PC17M: precorrin-3B C17-methyltransferase | S-Adenosyl-L-methionine + Precorrin 3B => S-Adenosyl-L-homocysteine + 3 H+ + Precorrin 4 | cytosol | 2.1.1.131 | 882868.3.4394_9.peg or 882868.3.4395_9.peg | -
PC11M: precorrin-4 C11-methyltransferase | S-Adenosyl-L-methionine + Precorrin 4 => S-Adenosyl-L-homocysteine + H+ + Precorrin 5 | cytosol | 2.1.1.133 | 882868.3.4396.peg | -
PC6AR: precorrin-6A reductase | H+ + NADPH + Precorrin 6A => NADP+ + Precorrin 6B | cytosol | 1.3.1.54 | 882868.3.4393_15.peg | -
PC6YM: precorrin-6Y C5,15-methyltransferase (decarboxylating) | 2 S-Adenosyl-L-methionine + Precorrin 6B => 2 S-Adenosyl-L-homocysteine + CO2 + 2 H+ + Precorrin 8 | cytosol | 2.1.1.132 | 882868.3.4397_17.peg | -
PC8XM: precorrin-8X methylmutase | H+ + Precorrin 8 => Hydrogenobyrinate | cytosol | 5.4.1.2 | 882868.3.4400_24.peg | -
R05224: Hydrogenobyrinate  <=> Hydrogenobyrinate a,c diamide | 2 ATP + 2 L-glutamine + H2O + Hydrogenobyrinate => 2 ADP + 2 L-glutamate + H+ + Hydrogenobyrinate a,c diamide + Diphosphate | cytosol | 6.3.5.9, 6.3.5.11 | 882868.3.4402_27.peg | -
RZ5PP: alpha-ribazole 5-phosphate phosphatase | N1-(5-Phospho-alpha-D-ribosyl)-5,6-dimethylbenzimidazole + H2O => phosphate + N1-(alpha-D-ribosyl)-5,6-dimethylbenzimidazole | cytosol | 3.1.3.- | SEEM8286_RS34170 | -